GCA_030284685.1 (dienerlab/2026_strain_course): 4-aminophenol degradation
Organism: an organism or community that the file does not name
3 reactions and 1 gene.

1. 3-oxoadipate:NAD+ oxidoreductase (rxn02141_c0), EC 1.3.1.32
   H+ + NADH + Maleylacetate => NAD + 3-Oxoadipate  (cytosol)
   Genes: JASUZV010000005_1_59

2. 3-oxoadipate:NADP+ oxidoreductase (rxn02142_c0), EC 1.3.1.32
   H+ + NADPH + Maleylacetate => NADP + 3-Oxoadipate  (cytosol)
   Genes: JASUZV010000005_1_59

3. maleylacetate reductase (rxn16086_c0), EC 1.3.1.32
   H+ + NADH + 5-Methylmaleylacetate => NAD + 2-Methyl-3-oxoadipate  (cytosol)
   Genes: JASUZV010000005_1_59